Beta oxidation of phytanic acid (peroxisomal) in Homo sapiens
Subsystem of blankName (saracardoso/Metabolic_Models), a genome-scale metabolic model of Homo sapiens. It holds 21 reactions and 24 genes.

1. MAR03480, EC 6.2.1.24
   AMP + phytanoyl-CoA + PPi <-> ATP + CoA + phytanic acid  (cytosol)
   Genes: SLC27A2
   Evidence: PMID 11356164, 11356164

2. MAR03482, EC 6.2.1.24
   AMP + phytanoyl-CoA + PPi <-> ATP + CoA + phytanic acid  (peroxisome)
   Genes: SLC27A2
   Evidence: PMID 11356164, 11356164, 10198260

3. MAR03484, EC 1.14.11.18
   AKG + O2 + phytanoyl-CoA -> 2-hydroxyphytanoyl-CoA + CO2 + succinate  (peroxisome)
   Genes: PHYH
   Evidence: PMID 8954107, 8954107, 16186124, 11555634

4. MAR03486, EC 4.1.-.-
   2-hydroxyphytanoyl-CoA -> 2(S)-pristanal + formyl-CoA  (peroxisome)
   Genes: HACL1 or KRTAP11-1
   Evidence: PMID 10468558, 10468558, 9166898

5. MAR03488, EC 1.14.11.18
   2(S)-pristanal + H2O + NAD+ -> (2R,6S,10S)-pristanate + 2 H+ + NADH  (peroxisome)
   Genes: PHYH
   Evidence: PMID 9662422, 9662422, 11356164, 11356164 Closed in the default model.

6. MAR03489, EC 6.2.1.3
   (2R,6S,10S)-pristanate + ATP + CoA -> (2S)-pristanoyl-CoA + AMP + PPi  (peroxisome)
   Genes: ACSL4 or ACSBG1 or ACOT2 or ACSL3 or ACSBG2 or SLC27A2 or ACSL1 or ACSL6 or ACOT4 or ACSL5 or MEIKIN
   Evidence: PMID 11356164, 11356164 Closed in the default model.

7. MAR03498, EC 1.3.3.6
   (2S)-pristanoyl-CoA + O2 -> H2O2 + trans-2,3-dehydropristanoyl-CoA  (peroxisome)
   Genes: ACOX3 or ACOX1
   Evidence: PMID 11356164, 9271077, 11356164, 8387517, 8943006, 15599942

8. MAR03501, EC 4.2.1.17
   H2O + trans-2,3-dehydropristanoyl-CoA -> 3-hydroxypristanoyl-CoA  (peroxisome)
   Genes: HADHA and EHHADH and ECI1 and ECI2
   Evidence: PMID 11060359, 16385454, 8902629, 9089413

9. MAR03503, EC 1.1.1.35, 1.1.1.211
   3-hydroxypristanoyl-CoA + NAD+ -> 3-ketopristanoyl-CoA + H+ + NADH  (peroxisome)
   Genes: ACAA1 and EHHADH and HSD17B4
   Evidence: PMID 11060359, 16385454, 8902629, 9089413

10. MAR03505, EC 2.3.1.154
   3-ketopristanoyl-CoA + CoA -> 4,8,12-trimethyltridecanoyl-CoA + propanoyl-CoA  (peroxisome)
   Genes: ACAA1 and MYO5B
   Evidence: PMID 10706581, 16685654

11. MAR03506, EC 1.3.3.6
   4,8,12-trimethyltridecanoyl-CoA + O2 -> (4R,8R,12R)-trimethyl-(2E)-tridecenoyl-CoA + H2O2  (peroxisome)
   Genes: ACOX3 or ACOX1
   Evidence: PMID 11356164, 9271077, 11356164, 9271077, 9469587

12. MAR03508, EC 4.2.1.17
   (4R,8R,12R)-trimethyl-(2E)-tridecenoyl-CoA + H2O -> 3(R)-hydroxy-(4R,8R,12R)-trimethyl-tridecanoyl-CoA  (peroxisome)
   Genes: HADHA and EHHADH and ECI1 and ECI2
   Evidence: PMID 11060359, 11060359

13. MAR03509, EC 1.1.1.35, 1.1.1.211
   3(R)-hydroxy-(4R,8R,12R)-trimethyl-tridecanoyl-CoA + NAD+ -> 3-oxo-(4R,8R,12R)-trimethyl-tridecanoyl-CoA + H+ + NADH  (peroxisome)
   Genes: ACAA1 and EHHADH and HSD17B4
   Evidence: PMID 11060359, 11060359

14. MAR03510, EC 2.3.1.16
   3-oxo-(4R,8R,12R)-trimethyl-tridecanoyl-CoA + CoA -> (2R,6R,10R)-trimethyl-hendecanoyl-CoA + acetyl-CoA  (peroxisome)
   Genes: ACAA1 and MYO5B
   Evidence: PMID 11060359, 11060359

15. MAR03511, EC 5.1.99.4
   (2R,6R,10R)-trimethyl-hendecanoyl-CoA -> (2S,6R,10R)-trimethyl-hendecanoyl-CoA  (peroxisome)
   Genes: AMACR
   Evidence: PMID 11060359, 11060359

16. MAR03512, EC 1.3.3.6
   (2S,6R,10R)-trimethyl-hendecanoyl-CoA + O2 -> (2S,6R,10R)-trimethyl-(2E)-hendecenoyl-CoA + H2O2  (peroxisome)
   Genes: ACOX3 or ACOX1
   Evidence: PMID 11356164, 9271077, 11356164, 9271077

17. MAR03513, EC 4.2.1.17
   (2S,6R,10R)-trimethyl-(2E)-hendecenoyl-CoA + H2O -> 3(R)-hydroxy-(2S,6R,10)-trimethyl-hendecanoyl-CoA  (peroxisome)
   Genes: HADHA and EHHADH and ECI1 and ECI2
   Evidence: PMID 11060359, 11060359

18. MAR03514, EC 1.1.1.35, 1.1.1.211
   3(R)-hydroxy-(2S,6R,10)-trimethyl-hendecanoyl-CoA + NAD+ -> 3-oxo-(2S,6R,10R)-trimethyl-hendecanoyl-CoA + H+ + NADH  (peroxisome)
   Genes: ACAA1 and EHHADH and HSD17B4
   Evidence: PMID 11060359, 11060359

19. MAR03515, EC 2.3.1.154
   3-oxo-(2S,6R,10R)-trimethyl-hendecanoyl-CoA + CoA -> 4(R),8-dimethyl-nonanoyl-CoA + propanoyl-CoA  (peroxisome)
   Genes: ACAA1 and MYO5B
   Evidence: PMID 11060359, 11060359

20. MAR03491, EC 5.1.99.4
   (2R)-pristanoyl-CoA -> (2S)-pristanoyl-CoA  (peroxisome)
   Genes: AMACR
   Evidence: PMID 11060344, 11060359, 7649182 Closed in the default model.

21. MAR03493, EC 6.2.1.-
   (2R)-pristanoyl-CoA + AMP + PPi -> ATP + CoA + pristanic acid  (peroxisome)
   Genes: SLC27A2
   Evidence: PMID 11356164, 11356164, 10198260 Closed in the default model.

Genes: SLC27A2, PHYH, HACL1, KRTAP11-1, ACSL4, ACSBG1, ACOT2, ACSL3, ACSBG2, ACSL1, ACSL6, ACOT4, ACSL5, MEIKIN, AMACR, ACOX3, ACOX1, HADHA, EHHADH, ECI1, ECI2, ACAA1, HSD17B4, MYO5B